EMBL GEMs Burkholderia cepacia ATCC 25416 UCB 717: Transport, Inner Membrane (part 2 of 2)
Organism: Burkholderia cepacia ATCC 25416 UCB 717
228 reactions and 216 genes.
The model file names no subsystems; reactions are grouped by the subsystem or pathway that their identifiers have in BiGG, VMH, KEGG or MetaCyc, so a group may be only a fragment of its pathway.

reaction | equation | compartment | EC | gene rule | PMID
LCTSt3ipp: Lactose transport via proton aniport (periplasm) | Lactose [cytosol] + H+ [periplasm] -> H+ [cytosol] + Lactose [periplasm] | several | - | WP_011548498.1 or WP_027792550.1 | -
LCYSTabcpp: L-cysteate transport via ABC system (periplasm) | ATP [cytosol] + H2O [cytosol] + L-Cysteate [periplasm] -> ADP [cytosol] + H+ [cytosol] + Phosphate [cytosol] + L-Cysteate [cytosol] | several | - | WP_021158111.1 and WP_027789310.1 and BURCE16_RS24020 | -
LEUabcpp: L-leucine transport via ABC system (periplasm) | ATP [cytosol] + H2O [cytosol] + L-Leucine [periplasm] -> ADP [cytosol] + H+ [cytosol] + L-Leucine [cytosol] + Phosphate [cytosol] | several | - | (BURCE16_RS17660 and livG and WP_027789673.1 and WP_027789674.1) or (BURCE16_RS17660 and BURCE16_RS01055 and livG and WP_027789673.1 and WP_027789674.1) or (BURCE16_RS17660 and livG and WP_027789673.1 and WP_027789674.1 and BURCE16_RS17640) or (BURCE16_RS17660 and livG and WP_027789673.1 and WP_027789674.1 and WP_027792437.1) or (BURCE16_RS00485 and BURCE16_RS13630 and BURCE16_RS13625 and WP_027788718.1 and WP_027792117.1) | -
L_LACt2rpp: L-lactate reversible transport via proton symport (periplasm) | H+ [periplasm] + L-Lactate [periplasm] <-> H+ [cytosol] + L-Lactate [cytosol] | several | - | WP_027788816.1 or WP_027789133.1 | -
MALDt2_2pp: D-Malate transport via proton symport (2 H) (periplasm) | 2 H+ [periplasm] + D-Malate [periplasm] -> 2 H+ [cytosol] + D-Malate [cytosol] | several | - | WP_027789043.1 | -
MALt2_2pp: Malate transport via proton symport (2 H) (periplasm) | 2 H+ [periplasm] + L-Malate [periplasm] -> 2 H+ [cytosol] + L-Malate [cytosol] | several | - | WP_027789043.1 | -
MEOHtrpp: Methanol reversible transport via diffusion (periplasm) | Methanol [periplasm] <-> Methanol [cytosol] | several | - | none (spontaneous) | -
METabcpp: L-methionine transport via ABC system (periplasm) | ATP [cytosol] + H2O [cytosol] + L-Methionine [periplasm] -> ADP [cytosol] + H+ [cytosol] + L-Methionine [cytosol] + Phosphate [cytosol] | several | - | (BURCE16_RS05185 and BURCE16_RS05180) or (BURCE16_RS05185 and WP_027788052.1 and BURCE16_RS05180) or (BURCE16_RS05185 and BURCE16_RS05180 and WP_027789069.1) | -
MMETt2pp: S-methylmethionine permease (periplasm) | H+ [periplasm] + S-Methyl-L-methionine [periplasm] -> H+ [cytosol] + S-Methyl-L-methionine [cytosol] | several | - | WP_027786663.1 | -
MNt2pp: Manganese (Mn+2) transport in via proton symport (periplasm) | H+ [periplasm] + Mn2+ [periplasm] -> H+ [cytosol] + Mn2+ [cytosol] | several | - | WP_027791886.1 | -
MSO3abcpp: Methanesulfonate transport via ABC system (periplasm) | ATP [cytosol] + H2O [cytosol] + Methanesulfonate [periplasm] -> ADP [cytosol] + H+ [cytosol] + Methanesulfonate [cytosol] + Phosphate [cytosol] | several | - | (WP_021158111.1 and WP_027789310.1 and BURCE16_RS24020) or (WP_021162872.1 and WP_027787630.1 and WP_027791218.1) or (WP_021162872.1 and WP_027787630.1 and WP_027791449.1) or (WP_027787629.1 and WP_027787630.1 and WP_027791197.1) or (WP_027787629.1 and WP_027787630.1 and WP_027791449.1) or (tauA and WP_027789033.1 and BURCE16_RS15650) | -
M_XYLtpp: XYLtpp | M-Xylene [periplasm] <-> M-Xylene [cytosol] | several | - | - | -
NACtpp: Nicotinic acid uptake (periplasm) | Nicotinate [periplasm] -> Nicotinate [cytosol] | several | - | - | -
NMNPtpp: NMN permease (periplasm) | NMN [periplasm] -> NMN [cytosol] | several | - | WP_027790899.1 | -
OAAt2_2pp: Oxaloacetate transport via proton symport 2 H  periplasm | 2 H+ [periplasm] + Oxaloacetate [periplasm] -> 2 H+ [cytosol] + Oxaloacetate [cytosol] | several | - | WP_027787708.1 or WP_027789043.1 | -
ORNabcpp: Ornithine transport via ABC system (periplasm) | ATP [cytosol] + H2O [cytosol] + Ornithine [periplasm] -> ADP [cytosol] + H+ [cytosol] + Ornithine [cytosol] + Phosphate [cytosol] | several | 3.6.3.21 | (WP_027786759.1 and WP_027786760.1 and WP_027786761.1) or (BURCE16_RS13155 and WP_021163192.1 and WP_027786760.1 and WP_027786761.1) or (BURCE16_RS13155 and WP_027786760.1 and WP_027786761.1 and WP_027790954.1) or (WP_027790140.1 and WP_027790268.1 and WP_027790954.1 and WP_027792650.1) | -
OROTt2_2pp: Orotate transport via proton symport (2 H) (periplasm) | 2 H+ [periplasm] + Orotate [periplasm] -> 2 H+ [cytosol] + Orotate [cytosol] | several | - | WP_027789043.1 | -
OXFOt4pp: Oxalate:Formate antiporter (periplasm) | Formate [cytosol] + Oxalate [periplasm] <-> Oxalate [cytosol] + Formate [periplasm] | several | - | WP_027787123.1 | -
PA120abcpp: Phosphatidate transport via ABC system (n-C12:0, periplasm) | ATP [cytosol] + H2O [cytosol] + 1,2-didodecanoyl-sn-glycerol 3-phosphate [cytosol] -> ADP [cytosol] + H+ [cytosol] + Phosphate [cytosol] + 1,2-didodecanoyl-sn-glycerol 3-phosphate [periplasm] | several | - | WP_027791005.1 or msbA | -
PA140abcpp: Phosphatidate transport via ABC system (n-C14:0, periplasm) | ATP [cytosol] + H2O [cytosol] + 1,2-ditetradecanoyl-sn-glycerol 3-phosphate [cytosol] -> ADP [cytosol] + H+ [cytosol] + Phosphate [cytosol] + 1,2-ditetradecanoyl-sn-glycerol 3-phosphate [periplasm] | several | - | WP_027791005.1 or msbA | -
PA141abcpp: Phosphatidate transport via ABC system (n-C14:1, periplasm) | ATP [cytosol] + H2O [cytosol] + 1,2-ditetradec-7-enoyl-sn-glycerol 3-phosphate [cytosol] -> ADP [cytosol] + H+ [cytosol] + Phosphate [cytosol] + 1,2-ditetradec-7-enoyl-sn-glycerol 3-phosphate [periplasm] | several | - | WP_027791005.1 or msbA | -
PA160abcpp: Phosphatidate transport via ABC system (n-C16:0, periplasm) | ATP [cytosol] + H2O [cytosol] + 1,2-dihexadecanoyl-sn-glycerol 3-phosphate [cytosol] -> ADP [cytosol] + H+ [cytosol] + Phosphate [cytosol] + 1,2-dihexadecanoyl-sn-glycerol 3-phosphate [periplasm] | several | - | WP_027791005.1 or msbA | -
PA161abcpp: Phosphatidate transport via ABC system (n-C16:1, periplasm) | ATP [cytosol] + H2O [cytosol] + 1,2-dihexadec-9-enoyl-sn-glycerol 3-phosphate [cytosol] -> ADP [cytosol] + H+ [cytosol] + Phosphate [cytosol] + 1,2-dihexadec-9-enoyl-sn-glycerol 3-phosphate [periplasm] | several | - | WP_027791005.1 or msbA | -
PA180abcpp: Phosphatidate transport via ABC system (n-C18:0, periplasm) | ATP [cytosol] + H2O [cytosol] + 1,2-dioctadecanoyl-sn-glycerol 3-phosphate [cytosol] -> ADP [cytosol] + H+ [cytosol] + Phosphate [cytosol] + 1,2-dioctadecanoyl-sn-glycerol 3-phosphate [periplasm] | several | - | WP_027791005.1 or msbA | -
PA181abcpp: Phosphatidate transport via ABC system (n-C18:1, periplasm) | ATP [cytosol] + H2O [cytosol] + 1,2-dioctadec-11-enoyl-sn-glycerol 3-phosphate [cytosol] -> ADP [cytosol] + H+ [cytosol] + Phosphate [cytosol] + 1,2-dioctadec-11-enoyl-sn-glycerol 3-phosphate [periplasm] | several | - | WP_027791005.1 or msbA | -
PACt3: Phenylacetic acid transport via sodium symport MSF | Sodium [periplasm] + Phenylacetic acid [periplasm] <-> Sodium [cytosol] + Phenylacetic acid [cytosol] | several | - | WP_027792627.1 | -
PE120abcpp: Phosphatidylethanolamine transport via ABC system (n-C12:0, periplasm) | ATP [cytosol] + H2O [cytosol] + Phosphatidylethanolamine (didodecanoyl, n-C12:0) [cytosol] -> ADP [cytosol] + H+ [cytosol] + Phosphate [cytosol] + Phosphatidylethanolamine (didodecanoyl, n-C12:0) [periplasm] | several | - | WP_027791005.1 or msbA | -
PE140abcpp: Phosphatidylethanolamine transport via ABC system (n-C14:0, periplasm) | ATP [cytosol] + H2O [cytosol] + Phosphatidylethanolamine (ditetradecanoyl, n-C14:0) [cytosol] -> ADP [cytosol] + H+ [cytosol] + Phosphate [cytosol] + Phosphatidylethanolamine (ditetradecanoyl, n-C14:0) [periplasm] | several | - | WP_027791005.1 or msbA | -
PE141abcpp: Phosphatidylethanolamine transport via ABC system (n-C14:1, periplasm) | ATP [cytosol] + H2O [cytosol] + Phosphatidylethanolamine (ditetradec-7-enoyl, n-C14:1) [cytosol] -> ADP [cytosol] + H+ [cytosol] + Phosphate [cytosol] + Phosphatidylethanolamine (ditetradec-7-enoyl, n-C14:1) [periplasm] | several | - | WP_027791005.1 or msbA | -
PE160abcpp: Phosphatidylethanolamine transport via ABC system (n-C16:0, periplasm) | ATP [cytosol] + H2O [cytosol] + Phosphatidylethanolamine (dihexadecanoyl, n-C16:0) [cytosol] -> ADP [cytosol] + H+ [cytosol] + Phosphate [cytosol] + Phosphatidylethanolamine (dihexadecanoyl, n-C16:0) [periplasm] | several | - | WP_027791005.1 or msbA | -
PE161abcpp: Phosphatidylethanolamine transport via ABC system (n-C16:1, periplasm) | ATP [cytosol] + H2O [cytosol] + Phosphatidylethanolamine (dihexadec-9enoyl, n-C16:1) [cytosol] -> ADP [cytosol] + H+ [cytosol] + Phosphate [cytosol] + Phosphatidylethanolamine (dihexadec-9enoyl, n-C16:1) [periplasm] | several | - | WP_027791005.1 or msbA | -
PE180abcpp: Phosphatidylethanolamine transport via ABC system (n-C18:0, periplasm) | ATP [cytosol] + H2O [cytosol] + Phosphatidylethanolamine (dioctadecanoyl, n-C18:0) [cytosol] -> ADP [cytosol] + H+ [cytosol] + Phosphate [cytosol] + Phosphatidylethanolamine (dioctadecanoyl, n-C18:0) [periplasm] | several | - | WP_027791005.1 or msbA | -
PE181abcpp: Phosphatidylethanolamine transport via ABC system (n-C18:1, periplasm) | ATP [cytosol] + H2O [cytosol] + Phosphatidylethanolamine (dioctadec-11-enoyl, n-C18:1) [cytosol] -> ADP [cytosol] + H+ [cytosol] + Phosphate [cytosol] + Phosphatidylethanolamine (dioctadec-11-enoyl, n-C18:1) [periplasm] | several | - | WP_027791005.1 or msbA | -
PG120abcpp: Phosphatidylglycerol transport via ABC system (n-C12:0, periplasm) | ATP [cytosol] + H2O [cytosol] + Phosphatidylglycerol (didodecanoyl, n-C12:0) [cytosol] -> ADP [cytosol] + H+ [cytosol] + Phosphate [cytosol] + Phosphatidylglycerol (didodecanoyl, n-C12:0) [periplasm] | several | - | WP_027791005.1 or msbA | -
PG140abcpp: Phosphatidylglycerol transport via ABC system (n-C14:0, periplasm) | ATP [cytosol] + H2O [cytosol] + Phosphatidylglycerol (ditetradecanoyl, n-C14:0) [cytosol] -> ADP [cytosol] + H+ [cytosol] + Phosphate [cytosol] + Phosphatidylglycerol (ditetradecanoyl, n-C14:0) [periplasm] | several | - | WP_027791005.1 or msbA | -
PG141abcpp: Phosphatidylglycerol transport via ABC system (n-C14:1, periplasm) | ATP [cytosol] + H2O [cytosol] + Phosphatidylglycerol (ditetradec-7-enoyl, n-C14:1) [cytosol] -> ADP [cytosol] + H+ [cytosol] + Phosphate [cytosol] + Phosphatidylglycerol (ditetradec-7-enoyl, n-C14:1) [periplasm] | several | - | WP_027791005.1 or msbA | -
PG160abcpp: Phosphatidylglycerol transport via ABC system (n-C16:0, periplasm) | ATP [cytosol] + H2O [cytosol] + Phosphatidylglycerol (dihexadecanoyl, n-C16:0) [cytosol] -> ADP [cytosol] + H+ [cytosol] + Phosphate [cytosol] + Phosphatidylglycerol (dihexadecanoyl, n-C16:0) [periplasm] | several | - | WP_027791005.1 or msbA | -
PG161abcpp: Phosphatidylglycerol transport via ABC system (n-C16:1, periplasm) | ATP [cytosol] + H2O [cytosol] + Phosphatidylglycerol (dihexadec-9-enoyl, n-C16:1) [cytosol] -> ADP [cytosol] + H+ [cytosol] + Phosphate [cytosol] + Phosphatidylglycerol (dihexadec-9-enoyl, n-C16:1) [periplasm] | several | - | WP_027791005.1 or msbA | -
PG180abcpp: Phosphatidylglycerol transport via ABC system (n-C18:0, periplasm) | ATP [cytosol] + H2O [cytosol] + Phosphatidylglycerol (dioctadecanoyl, n-C18:0) [cytosol] -> ADP [cytosol] + H+ [cytosol] + Phosphate [cytosol] + Phosphatidylglycerol (dioctadecanoyl, n-C18:0) [periplasm] | several | - | WP_027791005.1 or msbA | -
PG181abcpp: Phosphatidylglycerol transport via ABC system (n-C18:1, periplasm) | ATP [cytosol] + H2O [cytosol] + Phosphatidylglycerol (dioctadec-11-enoyl, n-C18:1) [cytosol] -> ADP [cytosol] + H+ [cytosol] + Phosphate [cytosol] + Phosphatidylglycerol (dioctadec-11-enoyl, n-C18:1) [periplasm] | several | - | WP_027791005.1 or msbA | -
PGP120abcpp: Phosphatidylglycerophosphate transport via ABC system (n-C12:0, periplasm) | ATP [cytosol] + H2O [cytosol] + Phosphatidylglycerophosphate (didodecanoyl, n-C12:0) [cytosol] -> ADP [cytosol] + H+ [cytosol] + Phosphate [cytosol] + Phosphatidylglycerophosphate (didodecanoyl, n-C12:0) [periplasm] | several | - | WP_027791005.1 or msbA | -
PGP140abcpp: Phosphatidylglycerophosphate transport via ABC system (n-C14:0, periplasm) | ATP [cytosol] + H2O [cytosol] + Phosphatidylglycerophosphate (ditetradecanoyl, n-C14:0) [cytosol] -> ADP [cytosol] + H+ [cytosol] + Phosphate [cytosol] + Phosphatidylglycerophosphate (ditetradecanoyl, n-C14:0) [periplasm] | several | - | WP_027791005.1 or msbA | -
PGP141abcpp: Phosphatidylglycerophosphate transport via ABC system (n-C14:1, periplasm) | ATP [cytosol] + H2O [cytosol] + Phosphatidylglycerophosphate (ditetradec-7-enoyl, n-C14:1) [cytosol] -> ADP [cytosol] + H+ [cytosol] + Phosphate [cytosol] + Phosphatidylglycerophosphate (ditetradec-7-enoyl, n-C14:1) [periplasm] | several | - | WP_027791005.1 or msbA | -
PGP160abcpp: Phosphatidylglycerophosphate transport via ABC system (n-C16:0, periplasm) | ATP [cytosol] + H2O [cytosol] + Phosphatidylglycerophosphate (dihexadecanoyl, n-C16:0) [cytosol] -> ADP [cytosol] + H+ [cytosol] + Phosphate [cytosol] + Phosphatidylglycerophosphate (dihexadecanoyl, n-C16:0) [periplasm] | several | - | WP_027791005.1 or msbA | -
PGP161abcpp: Phosphatidylglycerophosphate transport via ABC system (n-C16:1, periplasm) | ATP [cytosol] + H2O [cytosol] + Phosphatidylglycerophosphate (dihexadec-9-enoyl, n-C16:1) [cytosol] -> ADP [cytosol] + H+ [cytosol] + Phosphate [cytosol] + Phosphatidylglycerophosphate (dihexadec-9-enoyl, n-C16:1) [periplasm] | several | - | WP_027791005.1 or msbA | -
PGP180abcpp: Phosphatidylglycerophosphate transport via ABC system (n-C18:0, periplasm) | ATP [cytosol] + H2O [cytosol] + Phosphatidylglycerophosphate (dioctadecanoyl, n-C18:0) [cytosol] -> ADP [cytosol] + H+ [cytosol] + Phosphate [cytosol] + Phosphatidylglycerophosphate (dioctadecanoyl, n-C18:0) [periplasm] | several | - | WP_027791005.1 or msbA | -
PGP181abcpp: Phosphatidylglycerophosphate transport via ABC system (n-C18:1, periplasm) | ATP [cytosol] + H2O [cytosol] + Phosphatidylglycerophosphate (dioctadec-11-enoyl, n-C18:1) [cytosol] -> ADP [cytosol] + H+ [cytosol] + Phosphate [cytosol] + Phosphatidylglycerophosphate (dioctadec-11-enoyl, n-C18:1) [periplasm] | several | - | WP_027791005.1 or msbA | -
PHEt2rpp: L-phenylalanine reversible transport via proton symport (periplasm) | H+ [periplasm] + L-Phenylalanine [periplasm] <-> H+ [cytosol] + L-Phenylalanine [cytosol] | several | - | WP_021159173.1 or WP_027786663.1 or BURCE16_RS04025 or WP_034196062.1 | -
PPAt2pp: H+/Propionate symporter (periplasm) | H+ [periplasm] + Propionate (n-C3:0) [periplasm] -> H+ [cytosol] + Propionate (n-C3:0) [cytosol] | several | - | WP_027786903.1 | -
PPAt4pp: Na+/Propionate symporter (periplasm) | Sodium [periplasm] + Propionate (n-C3:0) [periplasm] -> Sodium [cytosol] + Propionate (n-C3:0) [cytosol] | several | - | WP_027786903.1 | -
PROGLYabcpp: L-Prolinylglycine (Pro-Gly) transport via ABC system (periplasm) | ATP [cytosol] + H2O [cytosol] + L-Prolinylglycine [periplasm] -> ADP [cytosol] + H+ [cytosol] + Phosphate [cytosol] + L-Prolinylglycine [cytosol] | several | - | (BURCE16_RS16515 and BURCE16_RS16505 and WP_021163770.1 and WP_027788902.1 and WP_027788903.1) or (BURCE16_RS16505 and WP_021163770.1 and WP_027788902.1 and WP_027788903.1 and BURCE16_RS34235) | -
PROt2rpp: L-proline reversible transport via proton symport (periplasm) | H+ [periplasm] + L-Proline [periplasm] <-> H+ [cytosol] + L-Proline [cytosol] | several | - | WP_027787885.1 or WP_027787949.1 or WP_027790506.1 | -
PTRCabcpp: Putrescine transport via ABC system (periplasm) | ATP [cytosol] + H2O [cytosol] + Putrescine [periplasm] -> ADP [cytosol] + H+ [cytosol] + Phosphate [cytosol] + Putrescine [cytosol] | several | 3.6.3.31 | BURCE16_RS24400 or (BURCE16_RS24395 and BURCE16_RS24400 and WP_027791108.1 and BURCE16_RS24385) or (WP_027786943.1 and BURCE16_RS09325 and WP_027788939.1 and WP_027789883.1) or (BURCE16_RS09335 and BURCE16_RS09325 and BURCE16_RS09320 and WP_027789883.1) or (BURCE16_RS09335 and BURCE16_RS09325 and WP_027788939.1 and WP_027788941.1) or (BURCE16_RS09335 and BURCE16_RS09325 and WP_027788939.1 and WP_027789883.1) or (BURCE16_RS09325 and WP_027788939.1 and BURCE16_RS16265 and WP_027789883.1) or (WP_027790515.1 and WP_027790850.1 and WP_027792463.1 and WP_049097966.1) or (WP_027790850.1 and WP_027792462.1 and WP_027792463.1 and WP_049097966.1) | -
PTRCt2pp: Putrescine transport in via proton symport | H+ [periplasm] + Putrescine [periplasm] -> H+ [cytosol] + Putrescine [cytosol] | several | - | WP_027792123.1 | -
P_XYLtpp: P XYLtpp | P-methyltoluene [periplasm] <-> P-methyltoluene [cytosol] | several | - | - | -
PYDAMtpp: Pyridoxamine import | Pyridoxamine [periplasm] -> Pyridoxamine [cytosol] | several | - | - | -
PYRt4pp: Pyruvate transport via sodium symport | Sodium [periplasm] + Pyruvate [periplasm] -> Sodium [cytosol] + Pyruvate [cytosol] | several | - | WP_027786903.1 | -
RIBabcpp: D-ribose transport via ABC system (periplasm) | ATP [cytosol] + H2O [cytosol] + D-Ribose [periplasm] -> ADP [cytosol] + H+ [cytosol] + Phosphate [cytosol] + D-Ribose [cytosol] | several | 3.6.3.17 | WP_027789503.1 or (WP_027792870.1 and WP_027792871.1 and WP_027792872.1) or (WP_027792869.1 and WP_027792870.1 and WP_027792871.1 and WP_027792872.1) | -
SALCHS4abcpp: Salmochelin S4 transport via ABC system periplasm | ATP [cytosol] + H2O [cytosol] + Salmochelin-S4 [cytosol] -> ADP [cytosol] + H+ [cytosol] + Phosphate [cytosol] + Salmochelin-S4 [periplasm] | several | - | WP_049097983.1 | -
SKMt2pp: Shikimate transport in via proton symport (periplasm) | H+ [periplasm] + Shikimate [periplasm] -> H+ [cytosol] + Shikimate [cytosol] | several | - | WP_027791248.1 or WP_027791586.1 | -
SO3abcpp: Sulfite transport via ABC system (periplasm) | ATP [cytosol] + H2O [cytosol] + Sulfite [periplasm] -> ADP [cytosol] + H+ [cytosol] + Phosphate [cytosol] + Sulfite [cytosol] | several | - | WP_011351893.1 and BURCE16_RS08110 and WP_027787479.1 and WP_027787480.1 | -
SUCCt2_2pp: Succinate transport via proton symport (2 H) (periplasm) | 2 H+ [periplasm] + Succinate [periplasm] -> 2 H+ [cytosol] + Succinate [cytosol] | several | - | WP_027789043.1 | -
SULFACabcpp: Sulfoacetate transport via ABC system (periplasm) | ATP [cytosol] + H2O [cytosol] + Sulfoacetate [periplasm] -> ADP [cytosol] + H+ [cytosol] + Phosphate [cytosol] + Sulfoacetate [cytosol] | several | - | (WP_021158111.1 and WP_027789310.1 and BURCE16_RS24020) or (WP_021162872.1 and WP_027787630.1 and WP_027791218.1) or (WP_021162872.1 and WP_027787630.1 and WP_027791449.1) or (WP_027787629.1 and WP_027787630.1 and WP_027791449.1) | -
T4HCINNMtpp: T4HCINNM transport via diffusion  periplasm | Trans 4 Hydroxycinnamate [periplasm] <-> Trans 4 Hydroxycinnamate [cytosol] | several | - | - | -
TARTt2_3pp: D-tartrate transport via proton symport (3 H) (periplasm) | 3 H+ [periplasm] + D-tartrate [periplasm] -> 3 H+ [cytosol] + D-tartrate [cytosol] | several | - | - | -
TAURabcpp: Taurine transport via ABC system (periplasm) | ATP [cytosol] + H2O [cytosol] + Taurine [periplasm] -> ADP [cytosol] + H+ [cytosol] + Phosphate [cytosol] + Taurine [cytosol] | several | 3.6.3.36 | (WP_021158111.1 and WP_027789310.1 and BURCE16_RS24020) or (WP_027787629.1 and WP_027787630.1 and WP_027791197.1) or (tauA and WP_027789033.1 and BURCE16_RS15650) | -
THMDt2pp: Thymidine transport in via proton symport (periplasm) | H+ [periplasm] + Thymidine [periplasm] <-> H+ [cytosol] + Thymidine [cytosol] | several | - | - | -
TRPt2rpp: L-tryptophan reversible transport via proton symport (periplasm) | H+ [periplasm] + L-Tryptophan [periplasm] <-> H+ [cytosol] + L-Tryptophan [cytosol] | several | - | WP_021159173.1 or WP_034196062.1 | -
TYRt2rpp: L-tyrosine reversible transport via proton symport (periplasm) | H+ [periplasm] + L-Tyrosine [periplasm] <-> H+ [cytosol] + L-Tyrosine [cytosol] | several | - | WP_021159173.1 or WP_027786663.1 or BURCE16_RS04025 or WP_034196062.1 | -
UHBZ1t_pp: UHBZ1t LPAREN pp RPAREN | H+ [periplasm] + 4-Hydroxybenzoate [periplasm] <-> 4-Hydroxybenzoate [cytosol] + H+ [cytosol] | several | - | WP_027790094.1 | -
URAt2pp: Uracil transport in via proton symport (periplasm) | H+ [periplasm] + Uracil [periplasm] -> H+ [cytosol] + Uracil [cytosol] | several | - | WP_027788927.1 | -
UREAtpp: Urea transport via facilitate diffusion (periplasm) | Urea [periplasm] <-> Urea [cytosol] | several | - | WP_027789354.1 | -
URIt2pp: Uridine transport in via proton symport (periplasm) | H+ [periplasm] + Uridine [periplasm] <-> H+ [cytosol] + Uridine [cytosol] | several | - | - | -
VALabcpp: L-valine transport via ABC system (periplasm) | ATP [cytosol] + H2O [cytosol] + L-Valine [periplasm] -> ADP [cytosol] + H+ [cytosol] + Phosphate [cytosol] + L-Valine [cytosol] | several | - | (BURCE16_RS17660 and livG and WP_027789673.1 and WP_027789674.1 and BURCE16_RS17640) or (BURCE16_RS17660 and livG and WP_027789673.1 and WP_027789674.1 and WP_027792437.1) or (BURCE16_RS00485 and BURCE16_RS13630 and BURCE16_RS13625 and WP_027788718.1 and WP_027792117.1) | -
VANKpp: Vanillateproton symport transport | H+ [periplasm] + Vanillate [periplasm] <-> H+ [cytosol] + Vanillate [cytosol] | several | - | WP_027790572.1 | -
VNLNpp: Vanillinproton symport transport | H+ [periplasm] + Vanillin [periplasm] <-> H+ [cytosol] + Vanillin [cytosol] | several | - | WP_027790572.1 | -
XANt2pp: Xanthine transport in via proton symport (periplasm) | H+ [periplasm] + Xanthine [periplasm] -> H+ [cytosol] + Xanthine [cytosol] | several | - | WP_027791183.1 | -
XYLabcpp: D-xylose transport via ABC system (periplasm) | ATP [cytosol] + H2O [cytosol] + D-Xylose [periplasm] -> ADP [cytosol] + H+ [cytosol] + Phosphate [cytosol] + D-Xylose [cytosol] | several | - | WP_027792862.1 and WP_027792863.1 and WP_027792864.1 | -
ARBabcpp: L-arabinose transport via ABC system (periplasm) | ATP [cytosol] + H2O [cytosol] + L-Arabinose [periplasm] -> ADP [cytosol] + L-Arabinose [cytosol] + H+ [cytosol] + Phosphate [cytosol] | several | 3.6.3.17 | WP_027788413.1 and WP_027788414.1 and WP_027788415.1 | -
ARBt2rpp: L-arabinose transport via proton symport (periplasm) | L-Arabinose [periplasm] + H+ [periplasm] <-> L-Arabinose [cytosol] + H+ [cytosol] | several | - | BURCE16_RS36630 | -
ARBt3ipp: L-arabinose transport via proton antiport (periplasm) | L-Arabinose [cytosol] + H+ [periplasm] -> H+ [cytosol] + L-Arabinose [periplasm] | several | - | WP_027792550.1 | -
ARGabcpp: L-arginine transport via ABC system (periplasm) | ATP [cytosol] + H2O [cytosol] + L-Arginine [periplasm] -> ADP [cytosol] + L-Arginine [cytosol] + H+ [cytosol] + Phosphate [cytosol] | several | 3.6.3.21 | (WP_027786759.1 and WP_027786760.1 and WP_027786761.1) or (BURCE16_RS13155 and WP_021163192.1 and WP_027786760.1 and WP_027786761.1) or (BURCE16_RS13155 and WP_027786760.1 and WP_027786761.1 and WP_027790954.1) or (WP_027790140.1 and WP_027790268.1 and WP_027790954.1 and WP_027792650.1) | -
ARGAGMt7pp: Arginine/agmatine antiport (periplasm) | Agmatine [cytosol] + L-Arginine [periplasm] <-> L-Arginine [cytosol] + Agmatine [periplasm] | several | - | WP_034195968.1 | -
ARGt3pp: L-arginine transport out via proton antiport (cytoplasm to periplasm) | L-Arginine [cytosol] + H+ [periplasm] -> H+ [cytosol] + L-Arginine [periplasm] | several | - | WP_027790104.1 | -
ASO4rt2rpp: Arsenate reversible transport via symport (periplasm) | H+ [periplasm] + Arsenate [periplasm] <-> Arsenate [cytosol] + H+ [cytosol] | several | - | WP_027787193.1 | -
ASO4t4pp: Arsenate transporter via sodium antiport (periplasm) | Arsenate [cytosol] + Sodium [periplasm] -> Sodium [cytosol] + Arsenate [periplasm] | several | - | WP_027789839.1 | -
CADVtpp: Lysine/Cadaverine antiporter (periplasm) | 1,5-Diaminopentane [cytosol] + H+ [periplasm] + L-Lysine [periplasm] -> H+ [cytosol] + L-Lysine [cytosol] + 1,5-Diaminopentane [periplasm] | several | - | - | -
LYSt3pp: L-lysine transport out via proton antiport (cytoplasm to periplasm) | L-Lysine [cytosol] + H+ [periplasm] -> H+ [cytosol] + L-Lysine [periplasm] | several | - | BURCE16_RS15135 or WP_027790104.1 | -
LYSabcpp: L-lysine transport via ABC system (periplasm) | ATP [cytosol] + H2O [cytosol] + L-Lysine [periplasm] -> ADP [cytosol] + H+ [cytosol] + L-Lysine [cytosol] + Phosphate [cytosol] | several | 3.6.3.21 | (WP_027786759.1 and WP_027786760.1 and WP_027786761.1) or (BURCE16_RS33115 and WP_027790140.1 and WP_027790141.1 and WP_027792650.1) or (BURCE16_RS13155 and WP_021163192.1 and WP_027786760.1 and WP_027786761.1) or (BURCE16_RS13155 and WP_027786760.1 and WP_027786761.1 and WP_027790954.1) or (WP_027790140.1 and WP_027790268.1 and WP_027790954.1 and WP_027792650.1) | -
LYSt2pp: L-lysine transport in via proton symport (periplasm) | H+ [periplasm] + L-Lysine [periplasm] -> H+ [cytosol] + L-Lysine [cytosol] | several | - | WP_027790938.1 | -
CD2t4pp: Cadmium (Cd+2) transport out via proton antiport (periplasm) | Cadmium [cytosol] + H+ [periplasm] + Potassium [periplasm] -> H+ [cytosol] + Potassium [cytosol] + Cadmium [periplasm] | several | - | WP_027788626.1 and WP_027790903.1 and WP_027790904.1 and WP_027790905.1 | -
NH4t4pp: Ammonium transport out via K+ antiport (periplasm) | Potassium [cytosol] + Ammonium [periplasm] -> Ammonium [cytosol] + Potassium [periplasm] | several | - | WP_027787954.1 | -
COBALTt4pp: Cobalt transport out via proton antiporter (periplasm) | Co2+ [cytosol] + H+ [periplasm] + Potassium [periplasm] -> H+ [cytosol] + Potassium [cytosol] + Co2+ [periplasm] | several | - | WP_027788626.1 and WP_027790903.1 and WP_027790904.1 and WP_027790905.1 | -
FE2t4pp: Iron(II) transport out via antiport (periplasm) | Fe2+ [cytosol] + H+ [periplasm] + Potassium [periplasm] -> H+ [cytosol] + Potassium [cytosol] + Fe2+ [periplasm] | several | - | WP_027788626.1 and WP_027790903.1 and WP_027790904.1 and WP_027790905.1 | -
FE2Gabcpp: Iron (II) transport via ABC system (GTP) (periplasm) | GTP [cytosol] + H2O [cytosol] + Fe2+ [periplasm] -> Fe2+ [cytosol] + GDP [cytosol] + H+ [cytosol] + Phosphate [cytosol] | several | - | era | -
NI2t4pp: Nickel transport out via antiport (periplasm) | Nickel [cytosol] + H+ [periplasm] + Potassium [periplasm] -> H+ [cytosol] + Potassium [cytosol] + Nickel [periplasm] | several | - | WP_027788626.1 and WP_027790903.1 and WP_027790904.1 and WP_027790905.1 | -
ZN2t4pp: Zinc transport out via antiport (periplasm) | Zinc [cytosol] + H+ [periplasm] + Potassium [periplasm] -> H+ [cytosol] + Potassium [cytosol] + Zinc [periplasm] | several | - | WP_027788626.1 and WP_027790903.1 and WP_027790904.1 and WP_027790905.1 | -
CYSabcpp: L-cysteine uptake via ABC system (periplasm) | ATP [cytosol] + H2O [cytosol] + L-Cysteine [periplasm] -> ADP [cytosol] + L-Cysteine [cytosol] + H+ [cytosol] + Phosphate [cytosol] | several | 3.6.3.21 | WP_027788526.1 and BURCE16_RS17045 and WP_027791539.1 | -
CYStpp: L-cysteine export via facilitated transport | L-Cysteine [cytosol] -> L-Cysteine [periplasm] | several | - | WP_012338243.1 or WP_021157593.1 or WP_027792883.1 or WP_034195948.1 | -
DARBabcpp: D-arabinose transport via ABC system (periplasm) | ATP [cytosol] + H2O [cytosol] + D Arabinose [periplasm] -> ADP [cytosol] + H+ [cytosol] + Phosphate [cytosol] + D Arabinose [cytosol] | several | - | (WP_027788413.1 and WP_027788414.1 and WP_027788415.1) or (WP_027788413.1 and WP_027788415.1 and WP_027791367.1) | -
DARBt3ipp: D-arabinose transport via proton antiport (periplasm) | H+ [periplasm] + D Arabinose [cytosol] -> H+ [cytosol] + D Arabinose [periplasm] | several | - | BURCE16_RS08140 or WP_027792550.1 | -
DARBt2rpp: D-arabinose transport via proton symport (periplasm) | H+ [periplasm] + D Arabinose [periplasm] -> H+ [cytosol] + D Arabinose [cytosol] | several | - | BURCE16_RS36630 | -
MELIBt2pp: Melibiose transport in via symport (periplasm) | H+ [periplasm] + Melibiose [periplasm] -> H+ [cytosol] + Melibiose [cytosol] | several | - | - | -
MELIBt3ipp: Melibiose transport in via antiport (periplasm) | Melibiose [cytosol] + H+ [periplasm] -> H+ [cytosol] + Melibiose [periplasm] | several | - | WP_027792550.1 | -
SPMDabcpp: Spermidine transport via ABC system (periplasm) | ATP [cytosol] + H2O [cytosol] + Spermidine [periplasm] -> ADP [cytosol] + H+ [cytosol] + Phosphate [cytosol] + Spermidine [cytosol] | several | 3.6.3.31 | (BURCE16_RS24395 and BURCE16_RS24400 and WP_027791108.1 and BURCE16_RS24385) or (WP_027790515.1 and WP_027790850.1 and WP_027792463.1 and WP_049097966.1) or (WP_027790850.1 and WP_027792462.1 and WP_027792463.1 and WP_049097966.1) | -
SPMDt3pp: Spermidine transport out via proton antiport (periplasm) | Spermidine [cytosol] + H+ [periplasm] -> H+ [cytosol] + Spermidine [periplasm] | several | - | (WP_027786846.1 and WP_027787633.1) or (WP_027787633.1 and WP_027788149.1) | -
THRabcpp: L-threonine transport via ABC system (periplasm) | ATP [cytosol] + H2O [cytosol] + L-Threonine [periplasm] -> ADP [cytosol] + H+ [cytosol] + Phosphate [cytosol] + L-Threonine [cytosol] | several | - | (BURCE16_RS17660 and livG and WP_027789673.1 and WP_027789674.1 and BURCE16_RS17640) or (BURCE16_RS17660 and livG and WP_027789673.1 and WP_027789674.1 and WP_027792437.1) | -
THRt2pp: L-threonine efflux transport via proton antiport (periplasm) | L-Threonine [cytosol] + H+ [periplasm] -> H+ [cytosol] + L-Threonine [periplasm] | several | - | WP_027787708.1 or WP_027788897.1 or WP_027790967.1 | -